Ribosome - Endosymbiont of Acanthamoeba sp. UWC8
KEGG pathway eaa03010
Organism: Endosymbiont of Acanthamoeba sp. UWC8 (Prokaryotes > Bacteria > Alphaproteobacteria > unclassified Holosporaceae)
Projected from a reference pathway through KEGG orthologs, so not all of it need apply to this organism.
Class: Genetic Information Processing > Translation

[Genes]
- I862_r07731: 16S ribosomal RNA [K01977]
- I862_r07733: 23S ribosomal RNA [K01980]
- I862_r07729: 5S ribosomal RNA [K01985]
- rpsA (I862_07620): 30S ribosomal protein S1 [K02945]
- rpsB (I862_00015): 30S ribosomal protein S2 [K02967]
- I862_05865: 30S ribosomal protein S3 [K02982]
- rpsD (I862_06260): 30S ribosomal protein S4 [K02986]
- rpsE (I862_05810): 30S ribosomal protein S5 [K02988]
- rpsF (I862_06000): 30S ribosomal protein S6 [K02990]
- I862_05915: 30S ribosomal protein S7 [K02992]
- rpsH (I862_05825): 30S ribosomal protein S8 [K02994]
- rpsI (I862_05065): 30S ribosomal protein S9 [K02996]
- rpsJ (I862_05900): 30S ribosomal protein S10 [K02946]
- I862_05780: 30S ribosomal protein S11 [K02948]
- rpsL (I862_05920): 30S ribosomal protein S12 [K02950]
- rpsM (I862_05785): 30S ribosomal protein S13 [K02952]
- rpsN (I862_05830): 30S ribosomal protein S14 [K02954]
- rpsO (I862_05080): 30S ribosomal protein S15 [K02956]
- rpsP (I862_02480): 30S ribosomal protein S16 [K02959]
- I862_05850: 30S ribosomal protein S17 [K02961]
- rpsR (I862_05995): 30S ribosomal protein S18 [K02963]
- I862_05875: 30S ribosomal protein S19 [K02965]
- I862_00230: 30S ribosomal protein S20p [K02968]
- rpsU (I862_07555): 30S ribosomal protein S21 [K02970]
- rplA (I862_03570): 50S ribosomal protein L1 [K02863]
- rplB (I862_05880): 50S ribosomal protein L2 [K02886]
- rplC (I862_05895): 50S ribosomal protein L3 [K02906]
- rplD (I862_05890): 50S ribosomal protein L4 [K02926]
- rplE (I862_05835): 50S ribosomal protein L5 [K02931]
- I862_05820: 50S ribosomal protein L6 [K02933]
- I862_05990: 50S ribosomal protein L9 [K02939]
- rplJ (I862_03565): 50S ribosomal protein L10 [K02864]
- rplK (I862_03575): 50S ribosomal protein L11 [K02867]
- rplL (I862_03560): 50S ribosomal protein L7/L12 [K02935]
- rplM (I862_05070): 50S ribosomal protein L13 [K02871]
- rplN (I862_05845): 50S ribosomal protein L14 [K02874]
- I862_05800: 50S ribosomal protein L15 [K02876]
- rplP (I862_05860): 50S ribosomal protein L16 [K02878]
- rplQ (I862_05770): 50S ribosomal protein L17 [K02879]
- I862_05815: 50S ribosomal protein L18 [K02881]
- I862_02465: 50S ribosomal protein L19 [K02884]
- rplT (I862_03835): 50S ribosomal protein L20 [K02887]
- rplU (I862_04930): 50S ribosomal protein L21 [K02888]
- rplV (I862_05870): 50S ribosomal protein L22 [K02890]
- rplW (I862_05885): 50S ribosomal protein L23 [K02892]
- rplX (I862_05840): 50S ribosomal protein L24 [K02895]
- I862_06515: 50S ribosomal protein L25/general stress protein Ctc [K02897]
- rpmA (I862_04935): 50S ribosomal protein L27 [K02899]
- I862_01735: 50S ribosomal protein L28 [K02902]
- I862_05855: 50S ribosomal protein L29 [K02904]
- I862_05805: 50S ribosomal protein L30 [K02907]
- I862_04505: 50S ribosomal protein L31 [K02909]
- rpmF (I862_05000): 50S ribosomal protein L32 [K02911]
- rpmG (I862_03730): 50S ribosomal protein L33 [K02913]
- rpmH (I862_06615): 50S ribosomal protein L34 [K02914]
- I862_03840: 50S ribosomal protein L35 [K02916]
- I862_04445: 50S ribosomal protein L36 [K02919]
